Porphyrin and chlorophyll metabolism in an organism or community that the file does not name
Subsystem of outputA (diCenzo-GC/Tn-Core), a genome-scale metabolic model of an organism or community that the file does not name. It holds 25 reactions and 22 genes.
The model file names no subsystems; reactions are grouped by the subsystem or pathway that their identifiers have in BiGG, VMH, KEGG or MetaCyc, so a group may be only a fragment of its pathway.

1. precorrin-6Y:NADP+ oxidoreductase, EC 1.3.1.54
   NADP + Precorrin 6B ⇌ H+ + NADPH + Precorrin 6A  (cytosol)
   Genes: smc03189

2. Precorrin 5 <=> Precorrin 6X, EC 2.1.1.152
   H2O + S-Adenosyl-L-methionine + Precorrin 5 ⇌ 2 H+ + Acetate + Precorrin 6A + S-Adenosyl-homocysteine  (cytosol)
   Genes: smc03194

3. S-Adenosyl-L-methionine:precorrin-4 C20-methyltransferase, EC 2.1.1.130
   H+ + Precorrin 2 + S-Adenosyl-L-methionine ⇌ Precorrin 3A + S-Adenosyl-homocysteine  (cytosol)
   Genes: smc03191

4. S-Adenosyl-L-methionine:1-precorrin-6Y C5,15-methyltransferase, EC 2.1.1.132
   Precorrin 6B + 2 S-Adenosyl-L-methionine ⇌ 2 H+ + CO2 + 2 S-Adenosyl-homocysteine + Precorrin 8  (cytosol)
   Genes: smc03188 or smc03188

5. S-adenosyl-L-methionine:precorrin-4 C11 methyltransferase, EC 2.1.1.133
   S-Adenosyl-L-methionine + Precorrin 4 ⇌ H+ + S-Adenosyl-homocysteine + Precorrin 5  (cytosol)
   Genes: smc03187

6. S-Adenosyl-L-methionine:uroporphyrin-III C-methyltransferase, EC 2.1.1.107
   2 S-Adenosyl-L-methionine + UroporphyrinogenIII ⇌ 2 H+ + 2 S-Adenosyl-homocysteine + Precorrin 2  (cytosol)
   Genes: smc04284

7. S-Adenosyl-L-methionine:precorrin-3B C17-methyltransferase, EC 2.1.1.131
   Precorrin 3B + S-Adenosyl-L-methionine ⇌ 2 H+ + S-Adenosyl-homocysteine + Precorrin 4  (cytosol)
   Genes: smc03190

8. Precorrin 8X 11,12-methylmutase, EC 5.4.1.2, 5.4.99.61
   H+ + Precorrin 8 ⇌ Hydrogenobyrinate  (cytosol)
   Genes: smc03192

9. Nicotinate-nucleotide:dimethylbenzimidazole, EC 2.4.2.21
   Dimethylbenzimidazole + Nicotinate ribonucleotide ⇌ H+ + Niacin + alpha-Ribazole 5'-phosphate  (cytosol)
   Genes: smc04214

10. alpha-ribazole 5-phosphate phosphatase, EC 3.1.3.73
   H2O + alpha-Ribazole 5'-phosphate → H+ + Phosphate + alpha-Ribazole  (cytosol)
   Genes: unknown gene

11. Adenosylcobalamin 5'-phosphate synthase, EC 2.7.8.26
   Adenosylcobinamide-GDP + alpha-Ribazole ⇌ GMP + Calomide  (cytosol)
   Genes: smc04215

12. cob(I)alamin adenosyltransferase, EC 2.5.1.17
   ATP + Cbl ⇌ Triphosphate + Calomide  (cytosol)
   Genes: smc04302

13. ATP:cob(I)yrinic acid-a,c-diamide Cobeta-adenosyltransferase, EC 2.5.1.17
   ATP + Cob(I)yrinate diamide ⇌ Triphosphate + Adenosyl cobyrinate diamide  (cytosol)
   Genes: smc04302

14. adenosylcobyric acid synthase (glutamine-hydrolysing), EC 6.3.5.10
   4 ATP + 4 H2O + 4 L-Glutamine + Adenosyl cobyrinate diamide ⇌ 4 H+ + 4 ADP + 4 Phosphate + Adenosylcobyric acid + 4 L-Glutamate  (cytosol)
   Genes: smc04309

15. adenosylcobyric acid:(R)-1-aminopropan-2-yl phosphate ligase, EC 6.3.1.10
   ATP + Adenosylcobyric acid + (R)-1-Aminopropan-2-yl phosphate ⇌ 2 H+ + ADP + Phosphate + Adenosyl cobinamide phosphate  (cytosol)
   Genes: smc04279

16. rxn04413, EC 2.7.1.156
   Adenosyl cobinamide + GTP ⇌ H+ + GDP + Adenosyl cobinamide phosphate  (cytosol)
   Genes: smc04305

17. Adenosyl cobinamide phosphate guanyltransferase, EC 2.7.7.62
   H+ + GTP + Adenosyl cobinamide phosphate ⇌ PPi + Adenosylcobinamide-GDP  (cytosol)
   Genes: smc04305

18. Adenosyl cobinamide kinase, EC 2.7.1.156
   ATP + Adenosyl cobinamide ⇌ H+ + ADP + Adenosyl cobinamide phosphate  (cytosol)
   Genes: smc04305

19. 5-Aminolevulinate hydro-lyase(adding 5-aminolevulinate and, EC 4.2.1.24
   2 5-Aminolevulinate → H+ + 2 H2O + Porphobilinogen  (cytosol)
   Genes: smc01766

20. Porphobilinogen ammonia-lyase (polymerizing), EC 2.5.1.61, 4.3.1.8
   H2O + 4 Porphobilinogen → 4 NH3 + Hydroxymethylbilane  (cytosol)
   Genes: smc03231

21. Hydroxymethylbilane hydro-lyase(cyclizing), EC 4.2.1.75
   Hydroxymethylbilane ⇌ H2O + UroporphyrinogenIII  (cytosol)
   Genes: smc03232

22. cobaltochelatase, EC 6.6.1.2
   ATP + H2O + Hydrogenobyrinate diamide + Co2+ ⇌ 2 H+ + ADP + Phosphate + Cob(II)yrinate diamide  (cytosol)
   Genes: smc00701 or smc00700

23. cob(II)yrinic acid-a,c-diamide:FMN oxidoreductase, EC 1.16.8.1
   2 Cob(II)yrinate diamide + FMNH2 ⇌ 2 H+ + FMN + 2 Cob(I)yrinate diamide  (cytosol)
   Genes: smc00166

24. L-threonine-O-3-phosphate carboxy-lyase, EC 4.1.1.81
   H+ + L-Threonine phosphate → CO2 + (R)-1-Aminopropan-2-yl phosphate  (cytosol)
   Genes: smc04281

25. L-Glutamyl-tRNA(Glu) synthetase, EC 6.1.1.17, 6.1.1.24
   H+ + ATP + L-Glutamine + tRNA-Glu → PPi + AMP + L-Glutamyl-tRNA-Glu  (cytosol)
   Genes: smc03172